# De Novo Triacylglycerol Biosynthesis TG(22:0/14:0/16:0) (SMP0026570, PW027445)

Organism: Homo sapiens
Category: Metabolite Pathway / Metabolic

## Summary
A triglyceride (TG, triacylglycerol, TAG, or triacylglyceride) is an ester derived from glycerol and three fatty acids. Triglycerides are the main constituents of body fat in humans and other animals, as well as vegetable fat. They are also present in the blood to enable the bidirectional transference of adipose fat and blood glucose from the liver, and are a major component of human skin oils. (Wikipedia) De novo biosynthesis of triglycerides is also known as the phosphatidic acid pathway, and it is mainly associated with the liver and adipose tissue. All membrane-localized enzymes are coloured dark green in the image. First, dihydroxyacetone phosphate (or glycerone phosphate) from glycolysis is used by the cytosolic enzyme glycerol-3-phosphate dehydrogenase [NAD(+)] to synthesize sn-glycerol 3-phosphate. Second, the mitochondrial outer membrane enzyme glycerol-3-phosphate acyltransferase esterifies an acyl-group to the sn-1 position of sn-glycerol 3-phosphate to form 1-acyl-sn-glycerol 3-phosphate (lysophosphatidic acid or LPA). The next three steps are localized to the endoplasmic reticulum membrane. The enzyme 1-acyl-sn-glycerol-3-phosphate acyltransferase converts LPA into phosphatidic acid (1,2-diacyl-sn-glycerol 3-phosphate) by esterifying an acyl-group to the sn-2 position of the glycerol backbone. Next, magnesium-dependent phosphatidate phosphatase catalyzes the conversion of phosphatidic acid into diacylglycerol. Last, the enzyme diacylglycerol O-acyltransferase synthesizes triacylglycerol from diacylglycerol and a fatty acyl-CoA.

## Reactions
1. NADH + Dihydroxyacetone phosphate + Hydrogen Ion => NAD + Glycerol 3-phosphate; catalyst: Glycerol-3-phosphate dehydrogenase [NAD(+)], cytoplasmic (GPD1)
2. Docosanoyl-CoA + Glycerol 3-phosphate => Coenzyme A + LPA(22:0/0:0); catalyst: Glycerol-3-phosphate acyltransferase 1, mitochondrial (GPAM)
3. Tetradecanoyl-CoA + LPA(22:0/0:0) => Coenzyme A + PA(22:0/14:0); catalyst: 1-acyl-sn-glycerol-3-phosphate acyltransferase alpha (AGPAT1)
4. Water + PA(22:0/14:0) => DG(22:0/14:0/0:0) + Phosphate; catalyst: Phosphatidate phosphatase LPIN1 (LPIN1)
5. Palmityl-CoA + DG(22:0/14:0/0:0) => Coenzyme A + TG(22:0/14:0/16:0); catalyst: Diacylglycerol O-acyltransferase 1 (DGAT1)

## Linked pathways
Glycolysis via Dihydroxyacetone phosphate

## Proteins
1-acyl-sn-glycerol-3-phosphate acyltransferase alpha (AGPAT1, Q99943); Diacylglycerol O-acyltransferase 1 (DGAT1, O75907); Glycerol-3-phosphate acyltransferase 1, mitochondrial (GPAM, Q9HCL2); Glycerol-3-phosphate dehydrogenase [NAD(+)], cytoplasmic (GPD1, P21695); Phosphatidate phosphatase LPIN1 (LPIN1, Q14693)

## Metabolites
Coenzyme A; DG(22:0/14:0/0:0); Dihydroxyacetone phosphate; Docosanoyl-CoA; Glycerol 3-phosphate; Hydrogen Ion; LPA(22:0/0:0); NAD; NADH; PA(22:0/14:0); Palmityl-CoA; Phosphate; TG(22:0/14:0/16:0); Tetradecanoyl-CoA; Water

## References
PMID 18238778, PMID 21873652, PMID 16214399, PMID 8944226, PMID 24549054, PMID 7772607, PMID 14702039, PMID 17974005